Path2Models BMID000000141112: Reactions with no subsystem (part 2 of 2)
Organism: Pyrobaculum islandicum (strain DSM 4184 / JCM 9189)
287 reactions and 211 genes.

reaction | equation | compartment | EC | gene rule | PMID
MNXR62976_i | H(+) + propane-1,3-diamine + a [protein]-N-(4-aminobutylidene)-lysine ⇌ N-[(E)-4-ammoniobutylidene]propane-1,3-diaminium + a [protein]-L-lysine | intracellular | - | MetaCyc_GC8H_805_MONOMER | -
MNXR17329_i: spermidine:NAD+ oxidoreductase | H(+) + NADH(2-) + N-[(E)-4-ammoniobutylidene]propane-1,3-diaminium ⇌ spermidine(3+) + NAD(+) | intracellular | 2.5.1.46 | MetaCyc_GC8H_805_MONOMER | -
MNXR22552_i | NADH(2-) + CO(2) + D-ribulose 5-phosphate(2-) ⇌ 6-phosphonatooxy-D-gluconate + NAD(+) | intracellular | 1.1.1.- | - | -
MNXR61936_i | 2 H(+) + NADH(2-) + sirohydrochlorin ⇌ H(+) + precorrin-2(7-) + NAD(+) | intracellular | 1.3.1.76 | MetaCyc_GC8H_122_MONOMER | -
MNXR19554_i | H2O + nicotinamide + ADP ribose 1'',2''-cyclic phosphate + an uncharged tRNA ⇌ NAD(+) + a 2'-phospho-[ligated tRNA] | intracellular | 2.7.1.160 | - | -
MNXR21892_i | diphosphate(3-) + AMP + a 2'-phospho-[ligated tRNA] ⇌ a 5' half-tRNA molecule with a 2',3' cyclic phosphate on its 3' end + ATP + a 3' half-tRNA molecule with a hydroxyl on its 5' end | intracellular | 6.5.1.- | - | -
MNXR19678_i | a polycistronic tRNA precursor ⇌ a 5' half-tRNA molecule with a 2',3' cyclic phosphate on its 3' end + a tRNA intron + a 3' half-tRNA molecule with a hydroxyl on its 5' end | intracellular | 3.1.27.9 | MetaCyc_GC8H_917_MONOMER | -
MNXR24190_i | a 3' half-tRNA molecule with a hydroxyl on its 5' end ⇌ a ligated tRNA | intracellular | 6.5.1.- | MetaCyc_GC8H_587_MONOMER | -
MNXR63378_i | NADH(2-) + CO(2) + 2-oxobutanoate ⇌ β-methyl-D-malate + NAD(+) | intracellular | - | MetaCyc_GC8H_1854_MONOMER | -
MNXR22918_i | H(+) + NADH(2-) + an [apo BCAA dehydrogenase E2 protein] N6-lipoyl-L-lysine ⇌ an [apo BCAA dehydrogenase E2 protein] N6-dihydrolipoyl-L-lysine + NAD(+) | intracellular | 1.8.1.4 | - | -
MNXR37192_i | 2-methylbutanoyl-CoA + an [apo BCAA dehydrogenase E2 protein] N6-dihydrolipoyl-L-lysine ⇌ [lipoamide acyltransferase] N6-S-[2-methylbutanoyl]dihydrolipoyl-L-lysine + CoA | intracellular | 2.3.1.168 | - | -
MNXR20554_i | (S)-3-methyl-2-oxovalerate + an [apo BCAA dehydrogenase E2 protein] N6-lipoyl-L-lysine ⇌ [lipoamide acyltransferase] N6-S-[2-methylbutanoyl]dihydrolipoyl-L-lysine + CO(2) | intracellular | 1.2.4.4 | - | -
MNXR7076_i | H(+) + (3E)-5-oxopent-3-ene-1,2,5-tricarboxylate ⇌ CO(2) + 2-oxohept-3-enedioate | intracellular | 4.1.1.68 | MetaCyc_GC8H_40_MONOMER | -
MNXR61462_i | 2 H(+) + 2 ferrocytochrome b-561 + CO(2) ⇌ 2 ferricytochrome b-561 + H2O + carbon monoxide | intracellular | 1.2.2.4 | MetaCyc_GC8H_1380_MONOMER | -
MNXR57132_i | H(+) + CO(2) + reduced ferredoxin ⇌ oxidized ferredoxin + H2O + carbon monoxide | intracellular | 1.2.7.4 | MetaCyc_GC8H_1380_MONOMER | -
MNXR61853_i | CoA + a [methyl-Co(III) corrinoid Fe-S protein] + carbon monoxide ⇌ acetyl-CoA(4-) + a [Co(I) corrinoid Fe-S protein] | intracellular | 2.3.1.169 | - | -
MNXR20546_i | 5-methyltetrahydrofolate(2-) + a [Co(I) corrinoid Fe-S protein] ⇌ (6S)-5,6,7,8-tetrahydrofolate + a [methyl-Co(III) corrinoid Fe-S protein] | intracellular | 2.1.1.258 | - | -
MNXR24111_i | CoA + a [pyruvate dehydrogenase E2 protein] N6-S-acetyldihydrolipoyl-L-lysine ⇌ a [pyruvate dehydrogenase E2 protein] N6-dihydrolipoyl-L-lysine + acetyl-CoA(4-) | intracellular | 2.3.1.12 | - | -
MNXR24110_i | H(+) + NADH(2-) + a [pyruvate dehydrogenase E2 protein] N6-lipoyl-L-lysine ⇌ a [pyruvate dehydrogenase E2 protein] N6-dihydrolipoyl-L-lysine + NAD(+) | intracellular | 1.8.1.4 | - | -
MNXR32040_i: (S)-3-methyl-2-oxopentanoate:NAD+ 2-oxidoreductase (CoA-methylbutanoylating) | CoA + (S)-3-methyl-2-oxovalerate + NAD(+) ⇌ NADH(2-) + CO(2) + 2-methylbutanoyl-CoA | intracellular | 1.2.1.-, 1.2.1.25 | MetaCyc_GC8H_631_MONOMER | -
MNXR8401_i: 3-(indol-3-yl)pyruvate:ferredoxin oxidoreductase (decarboxylating,CoA-indole-acetylating) | CO(2) + reduced ferredoxin + indol-3-ylacetyl-CoA(4-) ⇌ CoA + oxidized ferredoxin + 3-(indol-3-yl)pyruvate | intracellular | 1.2.7.8 | MetaCyc_GC8H_796_MONOMER | -
MNXR61480_i | CO(2) + 2 reduced ferredoxin + succinyl-CoA ⇌ CoA + 2 oxidized ferredoxin + 2-oxoglutarate | intracellular | 1.2.7.3 | MetaCyc_GC8H_1203_MONOMER | -
MNXR3069_i | D-threo-isocitrate(3-) + NADP(+) ⇌ CO(2) + 2-oxoglutarate + NADPH | intracellular | 1.1.1.42 | MetaCyc_GC8H_1707_MONOMER | -
MNXR20389_i | glycine + a [glycine-cleavage complex H protein] N6-lipoyl-L-lysine ⇌ a [glycine-cleavage complex H protein] N6-aminomethyldihydrolipoyl-L-lysine + CO(2) | intracellular | 1.4.4.2 | - | -
MNXR24112_i | H(+) + pyruvate + a [pyruvate dehydrogenase E2 protein] N6-lipoyl-L-lysine ⇌ CO(2) + a [pyruvate dehydrogenase E2 protein] N6-S-acetyldihydrolipoyl-L-lysine | intracellular | 1.2.4.1 | - | -
MNXR62612_i | Thiamine diphosphate + a [pyruvate dehydrogenase E2 protein] N6-S-acetyldihydrolipoyl-L-lysine ⇌ a [pyruvate dehydrogenase E2 protein] N6-lipoyl-L-lysine + 2-Hydroxyethyl-ThPP | intracellular | - | - | -
MNXR56370_i: 2-Acetolactate pyruvate-lyase (carboxylating) | pyruvate + 2-Hydroxyethyl-ThPP ⇌ H(+) + 2-acetyllactate + Thiamine diphosphate | intracellular | 2.2.1.6 | PISL_RS02840 or ilvB | -
MNXR9877_i | 2 H(+) + AMP + NMNH ⇌ NADH(2-) + H2O | intracellular | 3.6.1.18, 3.6.1.22, 3.6.1.9 | MetaCyc_GC8H_1541_MONOMER | -
MNXR26753_i | 2 plastoquinol-9 + dioxygen ⇌ 2 plastoquinone-9 + 2 H2O + 4 hnu | intracellular | 1.10.3.9 | MetaCyc_GC8H_1666_MONOMER | -
MNXR61914_i | 2 H2O + 4 ferricytochrome c ⇌ 4 a reduced c-type cytochrome + dioxygen | intracellular | 1.9.3.1 | MetaCyc_GC8H_1383_MONOMER | -
MNXR61920_i | 2 H(+) + 2 a reduced c-type cytochrome + pyruvate ⇌ 2 ferricytochrome c + (R)-lactate | intracellular | 1.1.2.4 | MetaCyc_GC8H_1374_MONOMER or MetaCyc_GC8H_1877_MONOMER | -
MNXR2834_i: GTP 7,8-8,9-dihydrolase | H2O + GTP ⇌ H(+) + formate + 7,8-dihydroneopterin 3'-triphosphate(4-) | intracellular | 3.5.4.16 | MetaCyc_GC8H_2016_MONOMER or MetaCyc_GC8H_1671_MONOMER | -
MNXR15065_i: R02508 | H(+) + succinate(2-) + cystathionine ⇌ L-cysteine zwitterion + O-succinyl-L-homoserinate(1-) | intracellular | 2.5.1.48 | PISL_RS04535 | -
MNXR21031_i | (5-hydroxyindol-3-yl)acetaldehyde + L-cysteine zwitterion ⇌ 5-hydroxyindole thiazolidine carboxylate + H2O | intracellular | - | - | -
MNXR24160_i | L-cysteine zwitterion + an L-cysteine desulfurase ⇌ L-alanine zwitterion + an [L-cysteine desulfurase]-S-sulfanyl-L-cysteine | intracellular | 2.8.1.7 | - | -
MNXR22178_i | a carboxy-adenylated small subunit of molybdopterin synthase + an [L-cysteine desulfurase]-S-sulfanyl-L-cysteine ⇌ a thiocarboxylated small subunit of molybdopterin synthase + AMP + an L-cysteine desulfurase | intracellular | 2.8.1.11 | - | -
MNXR63500_i | 2 a small subunit of molybdopterin synthase + molybdopterin(3-) ⇌ 2 a thiocarboxylated small subunit of molybdopterin synthase + precursor Z + H2O | intracellular | 2.8.1.12 | - | -
MNXR9544_i | diphosphate(3-) + precursor Z ⇌ GTP | intracellular | 4.1.99.18 | MetaCyc_GC8H_1119_MONOMER | -
MNXR64187_i | ADP + phosphate + succinyl-CoA ⇌ CoA + succinate(2-) + ATP | intracellular | 6.2.1.5 | MetaCyc_GC8H_1055_MONOMER or MetaCyc_GC8H_1054_MONOMER | -
MNXR64188_i | H(+) + CoA + succinate(2-) + GTP ⇌ GDP(2-) + phosphate + succinyl-CoA | intracellular | 6.2.1.4 | MetaCyc_GC8H_1055_MONOMER | -
MNXR62033_i | (R)-methylmalonyl-CoA ⇌ succinyl-CoA | intracellular | 5.4.99.2 | - | -
MNXR63636_i | H(+) + NADPH + succinyl-CoA ⇌ CoA + 4-oxobutanoate + NADP(+) | intracellular | 1.2.1.76 | MetaCyc_GC8H_253_MONOMER | -
MNXR63651_i | H(+) + NADPH + malonyl-CoA ⇌ CoA + 3-oxopropanoate + NADP(+) | intracellular | 1.2.1.75 | MetaCyc_GC8H_276_MONOMER | -
MNXR5632_i | H(+) + oxalatosuccinate(3-) + NADPH ⇌ D-threo-isocitrate(3-) + NADP(+) | intracellular | 1.1.1.-, 1.1.1.42 | MetaCyc_GC8H_1707_MONOMER | -
MNXR444_i | H2O + cis-aconitate(3-) ⇌ D-threo-isocitrate(3-) | intracellular | 4.2.1.3 | MetaCyc_GC8H_1616_MONOMER | -
RXN-14047 | citrate ⇌ D-threo-isocitrate(3-) | intracellular | - | MetaCyc_GC8H_1616_MONOMER | -
MNXR3074_i | D-threo-isocitrate(3-) ⇌ succinate(2-) + glyoxylate | intracellular | 4.1.3.1 | MetaCyc_GC8H_1373_MONOMER | -
MNXR3146_i | H(+) + (S)-2-hydroxy-2-ethyl-3-oxobutanoate + NADPH ⇌ (2R,3R)-2,3-dihydroxy-3-methylpentanoate + NADP(+) | intracellular | 1.1.1.86 | MetaCyc_GC8H_568_MONOMER | -
MNXR24381_i | a (1'-hydroxy-3',5'-dioxo-2'-(3''-oxobutanoyl)cyclohexyl)-3,5-dioxohexanethioate-[PKS-acp] + NADPH ⇌ a (1',5'-dihydroxy-3'-oxo-2'-(3''-oxobutanoyl)cyclohexyl)-3,5-dioxohexanethioate-[PKS-acp] + NADP(+) | intracellular | 1.3.1.- | MetaCyc_GC8H_501_MONOMER | -
MNXR55299_i | H(+) + NADPH + 2,5-diamino-4-hydroxy-6-(5-phosphonatoribosylamino)pyrimidine(3-) ⇌ NADP(+) + 2,5-diamino-6-(5-phospho-D-ribitylamino)pyrimidin-4(3H)-one | intracellular | 1.1.1.302 | MetaCyc_GC8H_391_MONOMER | -
MNXR63284_i | H(+) + NADPH + acetoacetyl-CoA ⇌ (R)-3-hydroxybutanoyl-CoA(4-) + NADP(+) | intracellular | 1.1.1.36 | MetaCyc_GC8H_1117_MONOMER | -
MNXR61591_i | H(+) + a dolichyl phosphate + GDP-alpha-D-mannose ⇌ GDP(2-) + a dolichyl β-D-mannosyl phosphate | intracellular | 2.4.1.83 | MetaCyc_GC8H_1658_MONOMER | -
MNXR55661_i: Itaconate:CoA ligase (GDP-forming) | H(+) + CoA + itaconate(2-) + GTP ⇌ itaconyl-CoA(5-) + GDP(2-) + phosphate | intracellular | 6.2.1.4 | MetaCyc_GC8H_1055_MONOMER | -
MNXR22911_i | H2O + a trans-2-enoyl-CoA ⇌ a (3R)-3-hydroxyacyl-CoA | intracellular | 4.2.1.119 | MetaCyc_GC8H_1706_MONOMER | -
MNXR22956_i | a cis-2-enoyl-CoA + H2O ⇌ a (3R)-3-hydroxyacyl-CoA | intracellular | 4.2.1.17 | MetaCyc_GC8H_1706_MONOMER | -
MNXR37389_i: alcohol:azurin oxidoreductase | a primary alcohol + an oxidized azurin ⇌ aldehyde + a reduced azurin | intracellular | 1.1.9.1 | MetaCyc_GC8H_255_MONOMER or MetaCyc_GC8H_344_MONOMER or MetaCyc_GC8H_659_MONOMER or MetaCyc_GC8H_1809_MONOMER or MetaCyc_GC8H_1997_MONOMER | -
MNXR37386_i | 2 an oxidized cytochrome cL + a primary alcohol ⇌ 2 a reduced cytochrome cL + aldehyde | intracellular | 1.1.2.7 | MetaCyc_GC8H_255_MONOMER or MetaCyc_GC8H_344_MONOMER or MetaCyc_GC8H_659_MONOMER or MetaCyc_GC8H_1809_MONOMER or MetaCyc_GC8H_1997_MONOMER | -
MNXR37387_i | a primary alcohol + 2 an oxidized cytochrome c550 ⇌ aldehyde + 2 a reduced cytochrome c550 | intracellular | 1.1.2.8 | MetaCyc_GC8H_255_MONOMER or MetaCyc_GC8H_344_MONOMER or MetaCyc_GC8H_659_MONOMER or MetaCyc_GC8H_1809_MONOMER or MetaCyc_GC8H_1997_MONOMER | -
MNXR23192_i | H(+) + HSO(3)(-) ⇌ HSO(3)(-) | intracellular | - | - | -
MNXR7457_i: 2'-Deoxyribonucleoside diphosphate:oxidized-thioredoxin 2'-oxidoreductase | thioredoxin + ribonucleoside diphosphate ⇌ thioredoxin disulfide + H2O + 2'-deoxyribonucleoside diphosphate | intracellular | 1.17.4.1 | MetaCyc_GC8H_541_MONOMER | -
MNXR7456_i: 2'-Deoxyribonucleoside triphosphate:oxydized-thioredoxin 2'-oxidoreductase | thioredoxin + ribonucleoside triphosphate ⇌ thioredoxin disulfide + H2O + 2'-deoxyribonucleoside triphosphate | intracellular | 1.17.4.2 | MetaCyc_GC8H_230_MONOMER | -
MNXR59141_i: Deoxynucleoside triphosphate:DNA deoxynucleotidyltransferase | 2'-deoxyribonucleoside triphosphate + DNA ⇌ diphosphate(3-) + DNA | intracellular | 2.7.7.31, 2.7.7.49, 2.7.7.7 | MetaCyc_GC8H_1507_MONOMER or MetaCyc_GC8H_676_MONOMER or MetaCyc_GC8H_839_MONOMER or MetaCyc_GC8H_988_MONOMER | -
MNXR61655_i | H2O + a RNA-DNA hybrid ⇌ DNA + a nucleoside monophosphate | intracellular | 3.1.26.4 | MetaCyc_GC8H_1775_MONOMER or MetaCyc_GC8H_1335_MONOMER | -
MNXR62054_i | H2O + a dinucleotide (nucleic acid) ⇌ 2 H(+) + 2 a nucleoside monophosphate | intracellular | 3.6.1.9 | MetaCyc_GC8H_1541_MONOMER | -
MNXR37948_i | DNA ⇌ a nucleoside monophosphate | intracellular | 3.1.11.- | MetaCyc_GC8H_1507_MONOMER | -
MNXR36946_i | H2O + ribonucleoside triphosphate ⇌ H(+) + diphosphate(3-) + a nucleoside monophosphate | intracellular | 3.6.1.19 | MetaCyc_GC8H_635_MONOMER | -
MNXR4373_i: diphosphate phosphohydrolase | H(+) + 2 phosphate ⇌ diphosphate(3-) + H2O | intracellular | 3.6.1.1 | MetaCyc_GC8H_1760_MONOMER | -
MNXR63860_i | H(+) + MoO2-molybdopterin cofactor + GTP ⇌ diphosphate(3-) + Mo(VI)-molybdopterin guanine dinucleotide | intracellular | 2.7.7.77 | MetaCyc_GC8H_1012_MONOMER or MetaCyc_GC8H_1752_MONOMER | -
MNXR61937_i | diphosphate(3-) + AMP + deoxyribonucleotide ⇌ deoxyribonucleotide + ATP + (deoxynucleotides)(m) | intracellular | 6.5.1.1 | MetaCyc_GC8H_1143_MONOMER | -
MNXR14612_i | diphosphate(3-) + RNA ⇌ RNA + ribonucleoside triphosphate | intracellular | 2.7.7.48, 2.7.7.6 | MetaCyc_GC8H_595_MONOMER or MetaCyc_GC8H_948_MONOMER or MetaCyc_GC8H_949_MONOMER or MetaCyc_GC8H_1841_MONOMER or MetaCyc_GC8H_516_MONOMER or MetaCyc_GC8H_714_MONOMER or MetaCyc_GC8H_722_MONOMER or MetaCyc_GC8H_723_MONOMER or MetaCyc_GC8H_724_MONOMER or MetaCyc_GC8H_725_MONOMER or MetaCyc_GC8H_923_MONOMER | -
MNXR8314_i: ATP:nucleoside-diphosphate phosphotransferase | H(+) + ATP + ribonucleoside diphosphate ⇌ ribonucleoside triphosphate + ADP | intracellular | 2.7.4.6 | MetaCyc_GC8H_1661_MONOMER | -
MNXR20777_i | diphosphate(3-) + Cyclic-Phosphate-Terminated-RNAs + AMP ⇌ 3-Prime-Phosphate-Terminated-RNAs + ATP | intracellular | 6.5.1.4 | MetaCyc_GC8H_774_MONOMER | -
MNXR24844_i | ATP + a tRNA precursor + 2 CTP(3-) ⇌ 3 diphosphate(3-) + a tRNA containing a 3' CCA end | intracellular | 2.7.7.72 | MetaCyc_GC8H_586_MONOMER | -
MNXR63715_i | 4-hydroxybenzoate + all-trans-Heptaprenyl diphosphate ⇌ diphosphate(3-) + 3-heptaprenyl-4-hydroxybenzoate | intracellular | 2.5.1.39 | MetaCyc_GC8H_629_MONOMER | -
MNXR56197_i | H(+) + diphosphate(3-) + 3-decaprenyl-4-hydroxybenzoate ⇌ 4-hydroxybenzoate + all-trans-decaprenyl diphosphate | intracellular | 2.5.1.39 | MetaCyc_GC8H_629_MONOMER | -
MNXR21421_i | 4-hydroxybenzoate + a polyisoprenyl diphosphate ⇌ diphosphate(3-) + a 4-hydroxy-3-polyprenylbenzoate | intracellular | 2.5.1.39 | MetaCyc_GC8H_629_MONOMER | -
MNXR63392_i | Dimethylallyl diphosphate + 3-methyl-1-(2,4,6-trihydroxyphenyl)butan-1-one ⇌ H(+) + 4-prenylphlorisovalerophenone + diphosphate(3-) | intracellular | 2.5.1.- | MetaCyc_GC8H_314_MONOMER | -
MNXR63391_i | diphosphate(3-) + diprenylphlorisovalerophenone ⇌ 4-prenylphlorisovalerophenone + Dimethylallyl diphosphate | intracellular | 2.5.1.- | MetaCyc_GC8H_314_MONOMER | -
MNXR63394_i | diphosphate(3-) + diprenylphlorisobutyrophenone ⇌ 4-prenylphlorisobutyrophenone + Dimethylallyl diphosphate | intracellular | 2.5.1.- | MetaCyc_GC8H_314_MONOMER | -
MNXR63502_i | H(+) + ATP + molybdopterin(3-) ⇌ diphosphate(3-) + adenylyl-molybdopterin | intracellular | 2.7.7.75 | - | -
MNXR61222_i: adenylyl-molybdopterin:molybdate molybdate transferase (AMP-forming) | H(+) + molybdic acid + adenylyl-molybdopterin ⇌ 3 H(+) + AMP + H2O + MoO2-molybdopterin cofactor | intracellular | 2.10.1.1 | MetaCyc_GC8H_1019_MONOMER | -
MNXR24304_i | diphosphate(3-) + AMP + MONOMER0-4166 + phosphate ⇌ carbamoyl phosphate(2-) + EG10487-MONOMER + ATP | intracellular | 2.1.3.- | MetaCyc_GC8H_211_MONOMER | -
MNXR21418_i | a carboxy-adenylated small subunit of molybdopterin synthase + diphosphate(3-) ⇌ a small subunit of molybdopterin synthase + ATP | intracellular | 2.7.7.80 | - | -
MNXR61647_i | H2O + DNA ⇌ a 5'-phospho terminated DNA + a 3'-hydroxy terminated DNA | intracellular | 3.1.21.7 | MetaCyc_GC8H_464_MONOMER | -
MNXR64198_i | thioredoxin ⇌ thioredoxin disulfide + 2 e(-) | intracellular | - | - | -
MNXR30608_i: citrate hydroxymutase | isocitrate(3-) ⇌ citrate | intracellular | 4.2.1.3 | acnA | -
MNXR6217_i: 3-isopropylmalate dehydratase | (2S)-2-isopropylmalate(2-) ⇌ (2R,3S)-3-isopropylmalate(2-) | intracellular | 4.2.1.33 | PISL_RS09270 or PISL_RS09305 or MetaCyc_GC8H_1845_MONOMER or MetaCyc_GC8H_1852_MONOMER | -
MNXR20792_i | (S)-4,5-dihydroxypentane-2,3-dione ⇌ (2S,4S)-2-methyl-2,4-dihydroxydihydrofuran-3-one | intracellular | - | - | -
MNXR20794_i | H2O + (2S,4S)-2-methyl-2,4-dihydroxydihydrofuran-3-one ⇌ (2S,4S)-2-methyl-2,3,3,4-tetrahydroxytetrahydrofuran | intracellular | - | - | -
MNXR62124_i | (S)-4,5-dihydroxypentane-2,3-dione ⇌ (2R,4S)-2-methyl-2,4-dihydroxydihydrofuran-3-one | intracellular | - | - | -
MNXR62125_i | H2O + (2R,4S)-2-methyl-2,4-dihydroxydihydrofuran-3-one ⇌ (2R,4S)-2-methyltetrahydrofuran-2,3,3,4-tetrol | intracellular | - | - | -
MNXR37313_i | beta-D-glucose 1-phosphate(2-) ⇌ alpha-D-glucose 1-phosphate(2-) | intracellular | - | - | -
MNXR59286_i: 1,4-alpha-D-Glucan:orthophosphate alpha-D-glucosyltransferase | linear maltodextrin + phosphate ⇌ linear maltodextrin + alpha-D-glucose 1-phosphate(2-) | intracellular | 2.4.1.1 | MetaCyc_GC8H_999_MONOMER | -
MNXR61690_i | alpha,alpha-trehalose + linear maltodextrin ⇌ a maltooligosyl-trehalose | intracellular | 3.2.1.141 | MetaCyc_GC8H_2015_MONOMER | -
MNXR61837_i | linear maltodextrin ⇌ a maltooligosyl-trehalose | intracellular | 5.4.99.15 | - | -
MNXR62565_i | starch + H2O ⇌ D-glucopyranose + linear maltodextrin + beta-maltose | intracellular | 3.2.1.- | MetaCyc_GC8H_2015_MONOMER | -
MNXR62566_i | linear maltodextrin + alpha-D-glucose ⇌ linear maltodextrin + beta-maltose | intracellular | 2.4.1.25 | MetaCyc_GC8H_1346_MONOMER | -
MNXR63227_i | H2O + glycogen ⇌ linear maltodextrin | intracellular | 3.2.1.68 | - | -
MNXR39720_i | H2O + alpha-maltotriose ⇌ beta-maltose + alpha-D-glucose | intracellular | 3.2.1.20 | MetaCyc_GC8H_1833_MONOMER | -
MNXR39730_i | beta-D-glucose + alpha-maltotetraose ⇌ alpha-maltotriose + beta-maltose | intracellular | 2.4.1.25 | MetaCyc_GC8H_1346_MONOMER | -
MNXR61672_i | starch + H2O ⇌ glucose + beta-maltose | intracellular | 3.2.1.1 | MetaCyc_GC8H_2015_MONOMER or MetaCyc_GC8H_997_MONOMER | -
MNXR62592_i | alpha-maltotriose + glucan ⇌ D-glucopyranose + glucan | intracellular | 2.4.1.25 | MetaCyc_GC8H_1346_MONOMER | -
MNXR39737_i | alpha-maltotriose + alpha-D-glucose 1-phosphate(2-) ⇌ alpha-maltotetraose + phosphate | intracellular | 2.4.1.1 | - | -
MNXR63884_i | H2O + limit dextrin ⇌ alpha-maltotetraose + a debranched limit dextrin | intracellular | 3.2.1.33 | - | -
MNXR62020_i | H2O + alpha-D-glucose ⇌ alpha-D-glucose + alpha-D-glucose | intracellular | 3.2.1.20 | MetaCyc_GC8H_1833_MONOMER | -
MNXR14493_i | H2O + alpha-maltose ⇌ 2 alpha-D-glucose | intracellular | 3.2.1.107, 3.2.1.20, 3.2.1.22, 3.2.1.48, 3.2.1.84 | MetaCyc_GC8H_1833_MONOMER | -
MNXR14470_i | H2O + nigerose ⇌ 2 alpha-D-glucose | intracellular | 3.2.1.-, 3.2.1.20, 3.2.1.3 | MetaCyc_GC8H_1265_MONOMER or MetaCyc_GC8H_1743_MONOMER | -
MNXR22483_i | a long-linear glucan + alpha-D-glucose ⇌ a short glucan | intracellular | 2.4.1.25 | MetaCyc_GC8H_1346_MONOMER | -
MNXR22480_i | H2O + a long-linear glucan ⇌ a short glucan | intracellular | 3.2.1.1 | MetaCyc_GC8H_2015_MONOMER or MetaCyc_GC8H_997_MONOMER | -
MNXR61869_i | H2O + alpha-D-glucose ⇌ alpha-maltopentaose + alpha-D-glucose | intracellular | 3.2.1.1 | MetaCyc_GC8H_2015_MONOMER or MetaCyc_GC8H_997_MONOMER | -
MNXR61734_i | H2O + alpha-D-glucose ⇌ alpha-maltohexaose + alpha-D-glucose | intracellular | 3.2.1.1, 3.2.1.98 | MetaCyc_GC8H_2015_MONOMER or MetaCyc_GC8H_997_MONOMER | -
MNXR61972_i | ADP + alpha-D-glucose ⇌ ADP-D-glucose + alpha-D-glucose | intracellular | 2.4.1.21 | MetaCyc_GC8H_996_MONOMER | -
MNXR61973_i | limit dextrin + alpha-D-glucose 1-phosphate(2-) ⇌ glycogen + phosphate | intracellular | 2.4.1.1 | - | -
MNXR24255_i | beta-D-ribose ⇌ aldehydo-D-ribose | intracellular | - | - | -
MNXR5507_i | H2O + cytidine ⇌ aldehydo-D-ribose + cytosine | intracellular | 3.2.2.- | - | -
MNXR62032_i | (S)-methylmalonyl-CoA ⇌ (R)-methylmalonyl-CoA | intracellular | 5.1.99.1 | - | -
MNXR33677_i | (Z)-but-2-ene-1,2,3-tricarboxylate + H2O ⇌ (2S,3S)-2-methylcitrate(3-) | intracellular | 4.2.1.79 | MetaCyc_GC8H_1738_MONOMER | -
MNXR24137_i | uracil + an AP(apurinic or apyrimidinic) site created by glycosylic bond cleavage ⇌ a DNA with uracil | intracellular | 3.2.2.27 | MetaCyc_GC8H_1969_MONOMER | -
MNXR49662_i | cellodextrin ⇌ cellulose + H2O | intracellular | 3.2.1.4 | MetaCyc_GC8H_1265_MONOMER or MetaCyc_GC8H_1743_MONOMER or MetaCyc_GC8H_1463_MONOMER | -
MNXR63669_i | limit dextrin ⇌ a limit dextrin with short branches | intracellular | 2.4.1.25 | MetaCyc_GC8H_1346_MONOMER | -
MNXR63951_i | H2O + 2,3-dehydroadipyl-CoA ⇌ 3-hydroxyadipyl-CoA | intracellular | 4.2.1.17 | MetaCyc_GC8H_1706_MONOMER | -
MNXR62029_i | H2O + methylacrylyl-CoA ⇌ 3-hydroxy-2-methylpropanoyl-CoA(4-) | intracellular | 4.2.1.17 | MetaCyc_GC8H_1706_MONOMER | -
MNXR24269_i | H2O + 2-trans,5-cis-tetradecadienoyl-CoA ⇌ 3-hydroxy-5-cis-tetradecenoyl-CoA | intracellular | - | MetaCyc_GC8H_1706_MONOMER | -
MNXR61477_i | H2O + an (S)-2-haloacid ⇌ (R)-2-hydroxyacid + halide | intracellular | 3.8.1.10, 3.8.1.2 | MetaCyc_GC8H_1627_MONOMER | -
MNXR59230_i: aryl-sulfate sulfohydrolase | H(+) + phenol + sulfate ⇌ aryl sulfate + H2O | intracellular | 3.1.6.1 | MetaCyc_GC8H_1537_MONOMER | -
MNXR22478_i | starch + H2O ⇌ a large-branched glucan | intracellular | 3.2.1.1 | MetaCyc_GC8H_2015_MONOMER or MetaCyc_GC8H_997_MONOMER | -
MNXR2316_i | (6R)-5,10-methenyltetrahydrofolate + ADP + phosphate ⇌ (6S)-5-formyltetrahydrofolate(2-) + ATP | intracellular | 6.3.3.2 | MetaCyc_GC8H_1451_MONOMER | -
MNXR62102_i | ATP + cob(I)yrinate a,c-diamide ⇌ adenosylcob(III)yrinate a,c-diamide + triphosphate(4-) | intracellular | 2.5.1.17 | MetaCyc_GC8H_1402_MONOMER | -
MNXR5047_i | H2O + thiamine(1+) monophosphate(2-) ⇌ thiamine(1+) + phosphate | intracellular | 3.1.3.2 | MetaCyc_GC8H_309_MONOMER or MetaCyc_GC8H_963_MONOMER | -
MNXR61838_i | ATP + double-stranded DNA ⇌ a negatively supercoiled DNA + ADP + phosphate | intracellular | 5.99.1.3 | MetaCyc_GC8H_869_MONOMER or MetaCyc_GC8H_885_MONOMER | -
MNXR20040_i | a negatively supercoiled DNA ⇌ a relaxed DNA | intracellular | 5.99.1.2 | MetaCyc_GC8H_398_MONOMER or MetaCyc_GC8H_1275_MONOMER | -
MNXR49336_i | peptidylproline (ω = 180) ⇌ peptidylproline (ω = 0) | intracellular | 5.2.1.8 | MetaCyc_GC8H_1124_MONOMER | -
MNXR21947_i | 7-cyano-7-deazaguanine + guanine at position 15 of an archaeal tRNA ⇌ preQ0 at position 15 of an archaeal tRNA + guanine | intracellular | 2.4.2.- | MetaCyc_GC8H_1100_MONOMER | -
MNXR61873_i | H2O + N-substituted aminoacyl-tRNA ⇌ an N-substituted amino acid + polynucleotide | intracellular | 3.1.1.29 | MetaCyc_GC8H_695_MONOMER | -
MNXR62606_i | H2O + Asn-tRNA(Asn) ⇌ 2 H(+) + L-asparagine zwitterion + tRNA(Asn) | intracellular | 3.1.1.29 | MetaCyc_GC8H_695_MONOMER | -
MNXR63873_i | single-stranded DNA ⇌ a short RNA Segment | intracellular | 2.7.7.- | MetaCyc_GC8H_446_MONOMER or MetaCyc_GC8H_876_MONOMER or MetaCyc_GC8H_987_MONOMER | -
MNXR63871_i | ADP + single-stranded DNA + phosphate ⇌ a supercoiled duplex DNA + ATP | intracellular | - | MetaCyc_GC8H_961_MONOMER | -
MNXR23659_i | hypoglycin A + glutathione ⇌ hypoglycin B + L-cysteinylglycine | intracellular | 2.3.2.2 | MetaCyc_GC8H_619_MONOMER | -
MNXR19655_i | DNA combined with exogenous DNA to form a recombinational junction ⇌ resolution of recombinational junction formation of two intact strands | intracellular | 3.1.22.4 | MetaCyc_GC8H_828_MONOMER | -
MNXR61737_i | a DNA containing pyrimidine dimer + H2O ⇌ a DNA containing abasic site | intracellular | 3.2.2.17 | MetaCyc_GC8H_707_MONOMER | -
MNXR9190_i | a tRNA pseudouridine55 ⇌ a tRNA uridine55 | intracellular | 5.4.99.25 | MetaCyc_GC8H_617_MONOMER | -
MNXR37040_i: beta-Lactamhydrolase | beta-lactam + H2O ⇌ a substituted β-amino acid | intracellular | 3.5.2.6 | MetaCyc_GC8H_208_MONOMER | -
MNXR22733_i | 5,10-methenyl-tetrahydropteroyl-[γ-Glu](n) + H2O ⇌ an N10-formyl-tetrahydrofolate | intracellular | 3.5.4.9 | MetaCyc_GC8H_107_MONOMER | -
MNXR21891_i | H2O + ADP ribose 1'',2''-cyclic phosphate ⇌ H(+) + ADP-D-ribose 1''-phosphate(4-) | intracellular | 3.1.4.- | - | -
MNXR9408_i | H2O + ADP-D-ribose 1''-phosphate(4-) ⇌ ADP-D-ribose + phosphate | intracellular | 3.1.3.84 | - | -
MNXR20621_i | 2 H2O + 2 a phenoxyl radical of a phenolic donor ⇌ a phenolic donor + hydrogen peroxide | intracellular | 1.11.1.7 | MetaCyc_GC8H_1903_MONOMER | -
MNXR20666_i | H2O + a protein-L-tyrosine phosphate ⇌ a [protein]-L-tyrosine + phosphate | intracellular | 3.1.3.48 | MetaCyc_GC8H_1638_MONOMER | -
MNXR24363_i | H2O + dCTP(3-) + an oxidized flavodoxin ⇌ a reduced flavodoxin + CTP(3-) | intracellular | - | - | -
MNXR24364_i | H2O + an oxidized flavodoxin + dUTP(3-) ⇌ UTP (3-) + a reduced flavodoxin | intracellular | - | - | -
MNXR24365_i | H2O + dATP + an oxidized flavodoxin ⇌ ATP + a reduced flavodoxin | intracellular | - | - | -
BIOMASS_REACTION | glycine + L-tyrosine zwitterion + L-aspartate(1-) + L-lysinium(1+) + L-threonine zwitterion + L-isoleucine zwitterion + L-leucine zwitterion + L-valine zwitterion + L-argininium(1+) + L-asparagine zwitterion + glutamate(1-) + L-glutamine zwitterion + L-proline + L-histidine zwitterion + L-alanine zwitterion + L-serine + L-cysteine zwitterion + L-methionine zwitterion + L-phenylalanine + L-tryptophan zwitterion + AMP + GMP(3-) + CMP + UMP(2-) + dAMP + dGMP(2-) + dCMP(2-) + dTMP + glycogen + ATP → ADP + phosphate + biomass | biomass | - | - | -
MNXR63593_i | hydrogen peroxide + 2 Betanidin ⇌ betanidin quinone + 2 H2O + Betanidin | intracellular | 1.11.1.7 | MetaCyc_GC8H_1903_MONOMER | -
MNXR59119_i: ATP:protein phosphotransferase | ATP + protein polypeptide chain ⇌ a phosphoprotein + ADP | intracellular | 2.7.1.13, 2.7.11.1, 2.7.11.10, 2.7.11.11, 2.7.11.12, 2.7.11.13, 2.7.11.17, 2.7.11.21, 2.7.11.22, 2.7.11.24, 2.7.11.25, 2.7.11.30, 2.7.11.8, 2.7.11.9, 2.7.12.1, 2.7.12.2 | MetaCyc_GC8H_1130_MONOMER or MetaCyc_GC8H_1688_MONOMER | -
MNXR59120_i: Phosphoprotein phosphohydrolase | H2O + a phosphoprotein ⇌ protein polypeptide chain + phosphate | intracellular | 3.1.3.16 | MetaCyc_GC8H_1638_MONOMER | -
MNXR62119_i | CDP + an oxidized NrdH glutaredoxin-like protein ⇌ H2O + dCDP + a reduced NrdH glutaredoxin-like protein | intracellular | 1.17.4.- | - | -
MNXR63986_i | UDP + a reduced NrdH glutaredoxin-like protein ⇌ H2O + dUDP + an oxidized NrdH glutaredoxin-like protein | intracellular | 1.17.4.- | - | -
MNXR63987_i | H2O + dADP + an oxidized NrdH glutaredoxin-like protein ⇌ ADP + a reduced NrdH glutaredoxin-like protein | intracellular | 1.17.4.- | - | -